A KEGG organism pathway
Organism: Nicotiana sylvestris (wood tobacco) (Eukaryotes > Plants > Eudicots > Nightshade family) (part 1 of 2)
Genes are placed on KEGG's reference pathway by orthology. The organism may not use every step.

## Reaction sequence 1
Step 1: CO2 + D-Ribulose 1,5-bisphosphate <=> 3-Phospho-D-glycerate. D-Ribulose 1,5-bisphosphate + CO2 + H2O <=> 2 3-Phospho-D-glycerate (R00024, EC 4.1.1.39). Catalysed by ribulose-bisphosphate carboxylase large chain: rbcL (3735077); ribulose-bisphosphate carboxylase small chain: 104210868, 104218335, RBCS1 (104222872), 104224205, 104240838, 104241246, 104241798, 104241799, 104246648.
Step 2: 3-Phospho-D-glycerate <=> 3-Phospho-D-glyceroyl phosphate. ATP + 3-Phospho-D-glycerate <=> ADP + 3-Phospho-D-glyceroyl phosphate (R01512, EC 2.7.2.3). Catalysed by phosphoglycerate kinase: 104215547, 104227335, 104238651, 104239560.
Step 3: 3-Phospho-D-glyceroyl phosphate <=> D-Glyceraldehyde 3-phosphate. D-Glyceraldehyde 3-phosphate + Orthophosphate + NAD+ <=> 3-Phospho-D-glyceroyl phosphate + NADH + H+ (R01061, EC 1.2.1.12). Catalysed by glyceraldehyde 3-phosphate dehydrogenase (phosphorylating): 104217736, 104229411, 104235487, 104237332, 104239159. Alternatively: D-Glyceraldehyde 3-phosphate + Orthophosphate + NADP+ <=> 3-Phospho-D-glyceroyl phosphate + NADPH + H+ (R01063, EC 1.2.1.13). Catalysed by glyceraldehyde-3-phosphate dehydrogenase (NADP+) (phosphorylating): 104229906, 104234464, 104246338.
Step 4: D-Glyceraldehyde 3-phosphate <=> Glycerone phosphate (R01015, EC 5.3.1.1). Catalysed by triosephosphate isomerase (TIM): 104219874, 104224725, 104235952, 104240174.
Step 5: D-Glyceraldehyde 3-phosphate + Glycerone phosphate <=> D-Fructose 1,6-bisphosphate. D-Fructose 1,6-bisphosphate <=> Glycerone phosphate + D-Glyceraldehyde 3-phosphate (R01068, EC 4.1.2.13). Catalysed by fructose-bisphosphate aldolase, class I: 104213252, 104217906, 104224289, 104227610, 104228370, 104236811, 104238386, 104245697.
Step 6: D-Fructose 1,6-bisphosphate <=> D-Fructose 6-phosphate. D-Fructose 1,6-bisphosphate + H2O <=> D-Fructose 6-phosphate + Orthophosphate (R00762, EC 3.1.3.11). Catalysed by fructose-1,6-bisphosphatase I: 104214613, 104222116, 104229474, 104232283, 104235493, 104236118.
Step 7: D-Fructose 6-phosphate + D-Glyceraldehyde 3-phosphate <=> D-Erythrose 4-phosphate + D-Xylulose 5-phosphate (R01067, EC 2.2.1.1). Catalysed by transketolase: 104229284, 104230044, 104234556.
Step 8: D-Erythrose 4-phosphate + Glycerone phosphate <=> Sedoheptulose 1,7-bisphosphate. Sedoheptulose 1,7-bisphosphate <=> Glycerone phosphate + D-Erythrose 4-phosphate (R01829, EC 4.1.2.13). Catalysed by fructose-bisphosphate aldolase, class I: 104213252, 104217906, 104224289, 104227610, 104228370, 104236811, 104238386, 104245697.
Step 9: From the product of step 7: D-Erythrose 4-phosphate + D-Fructose 6-phosphate <=> Sedoheptulose 7-phosphate + D-Glyceraldehyde 3-phosphate. Sedoheptulose 7-phosphate + D-Glyceraldehyde 3-phosphate <=> D-Erythrose 4-phosphate + D-Fructose 6-phosphate (R08575, EC 2.2.1.2). Catalysed by transaldolase: 104236438, 104239067.
Step 10: From the product of step 8: Sedoheptulose 1,7-bisphosphate <=> Sedoheptulose 7-phosphate. Sedoheptulose 1,7-bisphosphate + H2O <=> Sedoheptulose 7-phosphate + Orthophosphate (R01845, EC 3.1.3.37). Catalysed by sedoheptulose-bisphosphatase: 104226404, 104229188.
Step 11: Sedoheptulose 7-phosphate + D-Glyceraldehyde 3-phosphate <=> D-Ribose 5-phosphate + D-Xylulose 5-phosphate (R01641, EC 2.2.1.1). Catalysed by transketolase: 104229284, 104230044, 104234556.
Step 12: D-Ribose 5-phosphate <=> D-Ribulose 5-phosphate (R01056, EC 5.3.1.6). Catalysed by ribose 5-phosphate isomerase A: 104221680, 104221873, 104231662, 104239599.
Step 13: From the product of step 11: D-Xylulose 5-phosphate <=> D-Ribulose 5-phosphate. D-Ribulose 5-phosphate <=> D-Xylulose 5-phosphate (R01529, EC 5.1.3.1). Catalysed by ribulose-phosphate 3-epimerase: 104224676, 104244652.
Step 14: D-Ribulose 5-phosphate <=> D-Ribulose 1,5-bisphosphate. ATP + D-Ribulose 5-phosphate <=> ADP + D-Ribulose 1,5-bisphosphate (R01523, EC 2.7.1.19). Catalysed by phosphoribulokinase: 104231991, 104236540.

## Reaction sequence 2
Step 1: beta-D-Glucose 6-phosphate <=> D-Glucono-1,5-lactone 6-phosphate. beta-D-Glucose 6-phosphate + NADP+ <=> D-Glucono-1,5-lactone 6-phosphate + NADPH + H+ (R02736, EC 1.1.1.363, 1.1.1.49). Catalysed by glucose-6-phosphate 1-dehydrogenase: 104215888, 104224772, 104231008, 104237556. Alternatively: beta-D-Glucose 6-phosphate + NAD+ <=> D-Glucono-1,5-lactone 6-phosphate + NADH + H+ (R10907, EC 1.1.1.363). Catalysed by glucose-6-phosphate 1-dehydrogenase: 104215888, 104224772, 104231008, 104237556.
Step 2: D-Glucono-1,5-lactone 6-phosphate <=> 6-Phospho-D-gluconate. D-Glucono-1,5-lactone 6-phosphate + H2O <=> 6-Phospho-D-gluconate (R02035, EC 3.1.1.31). Catalysed by 6-phosphogluconolactonase: 104215398, 104220178, 104221059, 104221061, 104233376, 104233663, 104234370, 104237092, 104244386.
Step 3: 6-Phospho-D-gluconate <=> D-Ribulose 5-phosphate. 6-Phospho-D-gluconate + NADP+ <=> D-Ribulose 5-phosphate + CO2 + NADPH + H+ (R01528, EC 1.1.1.44). Catalysed by 6-phosphogluconate dehydrogenase: 104223882, 104224394, 104237438. Alternatively: 6-Phospho-D-gluconate + NAD+ <=> D-Ribulose 5-phosphate + CO2 + NADH + H+ (R10221, EC 1.1.1.343). Catalysed by 6-phosphogluconate dehydrogenase: 104223882, 104224394, 104237438.
Step 4: D-Ribulose 5-phosphate <=> D-Xylulose 5-phosphate. Reaction R01529 (104224676, 104244652), as in step 13 of reaction sequence 1.
Step 5: From the product of step 3: D-Ribulose 5-phosphate <=> D-Ribose 5-phosphate. Reaction R01056 (104221680, 104221873, 104231662, 104239599), as in step 12 of reaction sequence 1.
Step 6: D-Ribose 5-phosphate + D-Xylulose 5-phosphate <=> Sedoheptulose 7-phosphate + D-Glyceraldehyde 3-phosphate. Reaction R01641 (104229284, 104230044, 104234556), as in step 11 of reaction sequence 1.
Step 7: Sedoheptulose 7-phosphate + D-Glyceraldehyde 3-phosphate <=> D-Erythrose 4-phosphate + D-Fructose 6-phosphate. Reaction R08575 (104236438, 104239067), as in step 9 of reaction sequence 1.
Step 8: D-Erythrose 4-phosphate + D-Xylulose 5-phosphate <=> D-Fructose 6-phosphate + D-Glyceraldehyde 3-phosphate. Reaction R01067 (104229284, 104230044, 104234556), as in step 7 of reaction sequence 1.
Step 9: D-Fructose 6-phosphate <=> alpha-D-Glucose 6-phosphate. alpha-D-Glucose 6-phosphate <=> D-Fructose 6-phosphate (R13199, EC 5.3.1.9). Catalysed by glucose-6-phosphate isomerase: 104220853, 104225311.
Step 10: alpha-D-Glucose 6-phosphate <=> beta-D-Glucose 6-phosphate (R02739, EC 5.1.3.15, 5.3.1.9). Catalysed by glucose-6-phosphate 1-epimerase: 104222734, 104236782, 104239701, 104240610, 104241468, 104245931, 104248270; glucose-6-phosphate isomerase: 104220853, 104225311.

## Reaction sequence 3
Step 1: Phosphoenolpyruvate <=> Oxaloacetate. Orthophosphate + Oxaloacetate <=> H2O + Phosphoenolpyruvate + CO2 (R00345, EC 4.1.1.31). Catalysed by phosphoenolpyruvate carboxylase: 104214281, 104214918, 104217758, 104232293, 104242254.
Step 2: Oxaloacetate <=> L-Aspartate. L-Aspartate + 2-Oxoglutarate <=> Oxaloacetate + L-Glutamate (R00355, EC 2.6.1.1). Catalysed by aspartate aminotransferase, cytoplasmic: 104214381, 104231374; aspartate aminotransferase, mitochondrial: 104225333, 104248685.
Step 3: L-Aspartate <=> Oxaloacetate. Reaction R00355 (104214381, 104231374, 104225333, 104248685), as in step 2 of reaction sequence 3.
Step 4: Oxaloacetate <=> (S)-Malate. (S)-Malate + NAD+ <=> Oxaloacetate + NADH + H+ (R00342, EC 1.1.1.37). Catalysed by malate dehydrogenase: 104219296, 104220782, 104231246; malate dehydrogenase: 104212592, 104227965, 104228472, 104238088, 104249082.
Step 5: (S)-Malate <=> Pyruvate. (S)-Malate + NAD+ <=> Pyruvate + CO2 + NADH + H+ (R00214, EC 1.1.1.39). Catalysed by malate dehydrogenase (decarboxylating): 104210631, 104224059, 104242848.
Step 6: Pyruvate <=> L-Alanine. L-Alanine + 2-Oxoglutarate <=> Pyruvate + L-Glutamate (R00258, EC 2.6.1.2). Catalysed by alanine transaminase: 104232014, 104244390; glutamate--glyoxylate aminotransferase: 104212315, 104216677.
Step 7: L-Alanine <=> Pyruvate. Reaction R00258 (104232014, 104244390, 104212315, 104216677), as in step 6 of reaction sequence 3.
Step 8: Pyruvate <=> Phosphoenolpyruvate. ATP + Pyruvate + Orthophosphate <=> AMP + Phosphoenolpyruvate + Diphosphate (R00206, EC 2.7.9.1). Catalysed by pyruvate, orthophosphate dikinase: 104229459.

## Reaction sequence 4
Step 1: Phosphoenolpyruvate <=> Oxaloacetate. Reaction R00345 (104214281, 104214918, 104217758, 104232293, 104242254), as in step 1 of reaction sequence 3.
Step 2: Oxaloacetate <=> (S)-Malate. (S)-Malate + NADP+ <=> Oxaloacetate + NADPH + H+ (R00343, EC 1.1.1.82). Catalysed by malate dehydrogenase (NADP+): 104222455.
Step 3: (S)-Malate <=> Pyruvate + CO2. (S)-Malate + NADP+ <=> Pyruvate + CO2 + NADPH + H+ (R00216, EC 1.1.1.40). Catalysed by malate dehydrogenase (oxaloacetate-decarboxylating)(NADP+): 104221695, 104223107, 104228983, 104247285.
Step 4: Pyruvate <=> Phosphoenolpyruvate. Reaction R00206 (104229459), as in step 8 of reaction sequence 3.

## Reaction sequence 5
Step 1: Nitrate <=> Nitrite. Nitrite + NAD+ + H2O <=> Nitrate + NADH + H+ (R00794, EC 1.7.1.1, 1.7.1.2). Catalysed by nitrate reductase (NAD(P)H): 104210745, 104248549. Alternatively: Nitrite + NADP+ + H2O <=> Nitrate + NADPH + H+ (R00796, EC 1.7.1.2, 1.7.1.3). Catalysed by nitrate reductase (NAD(P)H): 104210745, 104248549.
Step 2: Nitrite <=> Ammonia. Ammonia + 2 H2O + 6 Oxidized ferredoxin <=> Nitrite + 6 Reduced ferredoxin + 6 H+ (R00790, EC 1.7.7.1). Catalysed by ferredoxin-nitrite reductase: 104226228, 104232141, 104237541.

## Further reactions
  Acetyl-CoA <=> Malonyl-CoA. ATP + Acetyl-CoA + HCO3- <=> ADP + Orthophosphate + Malonyl-CoA (R00742, EC 6.4.1.2). Catalysed by acetyl-CoA carboxylase, biotin carboxylase subunit: 104211567; acetyl-CoA carboxylase carboxyl transferase subunit alpha: 104214324, 104214953; acetyl-CoA carboxylase carboxyl transferase subunit beta: accD (3735048); acetyl-CoA carboxylase biotin carboxyl carrier protein: 104211915, 104225091, 104239501; acetyl-CoA carboxylase / biotin carboxylase 1: 104211137, 104245666.
  3-Hydroxypropionyl-CoA <=> Propenoyl-CoA. 3-Hydroxypropionyl-CoA <=> Propenoyl-CoA + H2O (R03045, EC 4.2.1.17). Catalysed by enoyl-CoA hydratase: 104216994.
  Succinate <=> Fumarate. Quinone + Succinate <=> Hydroquinone + Fumarate (R02164, EC 1.3.5.1). Catalysed by succinate dehydrogenase (ubiquinone) flavoprotein subunit: 104241425; succinate dehydrogenase (ubiquinone) iron-sulfur subunit: 104211919, 104246486; succinate dehydrogenase (ubiquinone) cytochrome b560 subunit: sdh3 (27214839), sdh3 (27214871), sdh3 (27214890); succinate dehydrogenase (ubiquinone) subunit 4: 104227969.
  Fumarate <=> (S)-Malate. (S)-Malate <=> Fumarate + H2O (R01082, EC 4.2.1.2). Catalysed by fumarate hydratase, class II: 104227687, 104248356.
  Succinate semialdehyde <=> 4-Hydroxybutanoic acid. 4-Hydroxybutanoic acid + NADP+ <=> Succinate semialdehyde + H+ + NADPH (R09281, EC 1.1.1.-). Catalysed by glyoxylate/succinic semialdehyde reductase: 104217511, 104239530.
  Crotonoyl-CoA <=> (S)-3-Hydroxybutanoyl-CoA. (S)-3-Hydroxybutanoyl-CoA <=> Crotonoyl-CoA + H2O (R03026, EC 4.2.1.17). Catalysed by enoyl-CoA hydratase: 104216994.
  Acetoacetyl-CoA <=> Acetyl-CoA. 2 Acetyl-CoA <=> CoA + Acetoacetyl-CoA (R00238, EC 2.3.1.9). Catalysed by acetyl-CoA C-acetyltransferase: 104212058, 104214082, 104235602.
  2-Oxoglutarate <=> Isocitrate. Isocitrate + NADP+ <=> 2-Oxoglutarate + CO2 + NADPH + H+ (R00267, EC 1.1.1.42). Catalysed by isocitrate dehydrogenase: 104219254, 104226236, 104229811, 104233900.
  Isocitrate <=> cis-Aconitate. Isocitrate <=> cis-Aconitate + H2O (R01900, EC 4.2.1.3). Catalysed by aconitate hydratase: 104219955, 104221546, 104235290.
  cis-Aconitate <=> Citrate. Citrate <=> cis-Aconitate + H2O (R01325, EC 4.2.1.3). Catalysed by aconitate hydratase: 104219955, 104221546, 104235290.
  Citrate <=> Acetyl-CoA. ATP + Citrate + CoA <=> ADP + Orthophosphate + Acetyl-CoA + Oxaloacetate (R00352, EC 2.3.3.8). Catalysed by ATP citrate (pro-S)-lyase: 104224302, 104236939, 104238143, 104238819, 104245638.
  Oxaloacetate + Acetyl-CoA <=> Citrate. Citrate + CoA <=> Acetyl-CoA + H2O + Oxaloacetate (R00351, EC 2.3.3.1). Catalysed by citrate synthase: 104228294, 104240548.
  Isocitrate <=> Oxalosuccinate. Isocitrate + NADP+ <=> Oxalosuccinate + NADPH + H+ (R01899, EC 1.1.1.42). Catalysed by isocitrate dehydrogenase: 104219254, 104226236, 104229811, 104233900.
  Oxalosuccinate <=> 2-Oxoglutarate. Oxalosuccinate <=> 2-Oxoglutarate + CO2 (R00268, EC 1.1.1.42). Catalysed by isocitrate dehydrogenase: 104219254, 104226236, 104229811, 104233900.
  2-Oxoglutarate <=> L-Glutamate. L-Glutamate + NADP+ + H2O <=> 2-Oxoglutarate + Ammonia + NADPH + H+ (R00248, EC 1.4.1.3, 1.4.1.4). Catalysed by glutamate dehydrogenase (NAD(P)+): 104210775, 104217259, 104218048, 104222367, 104246229; glutamate dehydrogenase (NADP+): 104236572.
  Delta1-Piperideine-2-carboxylate <=> L-Pipecolate. L-Pipecolate + NADP+ <=> Delta1-Piperideine-2-carboxylate + NADPH + H+ (R02203, EC 1.5.1.1). Catalysed by 1-piperideine-2-carboxylate/1-pyrroline-2-carboxylate reductase [NAD(P)H]: 104248349.
  2-Oxoadipate <=> (R)-2-Hydroxyglutarate. 2-Oxoadipate + Oxygen <=> (R)-2-Hydroxyglutarate + CO2 (R13011, EC 1.13.11.93). Catalysed by 2-oxoadipate dioxygenase/decarboxylase: 104243986.
  Glycine <=> L-Serine. 5,10-Methylenetetrahydrofolate + Glycine + H2O <=> Tetrahydrofolate + L-Serine (R00945, EC 2.1.2.1). Catalysed by glycine hydroxymethyltransferase: 104217431, 104217513, 104226107, 104229323, 104235112, 104237522, 104242372, 104245485, 104246713.
  L-Serine <=> Hydroxypyruvate. L-Serine + Glyoxylate <=> Hydroxypyruvate + Glycine (R00588, EC 2.6.1.45). Catalysed by alanine-glyoxylate transaminase / serine-glyoxylate transaminase / serine-pyruvate transaminase: 104225772.
  Hydroxypyruvate <=> D-Glycerate. D-Glycerate + NAD+ <=> Hydroxypyruvate + NADH + H+ (R01388, EC 1.1.1.29, 1.1.1.81). Catalysed by glycerate dehydrogenase: 104231464; glyoxylate/hydroxypyruvate reductase: 104225942, 104229908, 104229909, 104245355.
  2-Phospho-D-glycerate <=> Phosphoenolpyruvate. 2-Phospho-D-glycerate <=> Phosphoenolpyruvate + H2O (R00658, EC 4.2.1.11). Catalysed by enolase 1/2/3: 104214137, 104215959, 104228059.
  5-Carboxy-2-pentenoyl-CoA <=> (3S)-3-Hydroxyadipyl-CoA. 5-Carboxy-2-pentenoyl-CoA + H2O <=> (3S)-3-Hydroxyadipyl-CoA (R06942, EC 4.2.1.17). Catalysed by enoyl-CoA hydratase: 104216994.
  (3S)-3-Hydroxyadipyl-CoA <=> 3-Oxoadipyl-CoA. (3S)-3-Hydroxyadipyl-CoA + NAD+ <=> 3-Oxoadipyl-CoA + NADH + H+ (R06941, EC 1.1.1.157). Catalysed by 3-hydroxybutyryl-CoA dehydrogenase: 104249790.
  Acetate <=> Acetyl-CoA. ATP + Acetate + CoA <=> AMP + Diphosphate + Acetyl-CoA (R00235, EC 6.2.1.1). Catalysed by acetyl-CoA synthetase: 104212678, 104216940, 104247783; acetate/butyrate---CoA ligase: 104238582, 104247004.
  Formate + Tetrahydrofolate <=> 10-Formyltetrahydrofolate. Tetrahydrofolate + Formate + ATP <=> ADP + Orthophosphate + 10-Formyltetrahydrofolate (R00943, EC 6.3.4.3). Catalysed by formate--tetrahydrofolate ligase: 104227962.
  10-Formyltetrahydrofolate <=> 5,10-Methenyltetrahydrofolate. 5,10-Methenyltetrahydrofolate + H2O <=> 10-Formyltetrahydrofolate + H+ (R01655, EC 3.5.4.9). Catalysed by methylenetetrahydrofolate dehydrogenase (NADP+) / methenyltetrahydrofolate cyclohydrolase: 104228869, 104240487, 104241860.
  5,10-Methenyltetrahydrofolate <=> 5,10-Methylenetetrahydrofolate. 5,10-Methylenetetrahydrofolate + NADP+ <=> 5,10-Methenyltetrahydrofolate + NADPH (R01220, EC 1.5.1.5). Catalysed by methylenetetrahydrofolate dehydrogenase (NADP+) / methenyltetrahydrofolate cyclohydrolase: 104228869, 104240487, 104241860.
  5,10-Methylenetetrahydrofolate <=> 5-Methyltetrahydrofolate. 5-Methyltetrahydrofolate + NAD+ <=> 5,10-Methylenetetrahydrofolate + NADH + H+ (R07168, EC 1.5.1.54). Catalysed by methylenetetrahydrofolate reductase (NADH): 104221026, 104233360.
  (2R)-3-Sulfolactate <=> 3-Sulfopyruvate. (2R)-3-Sulfolactate + NAD+ <=> 3-Sulfopyruvate + NADH + H+ (R07136, EC 1.1.1.37). Catalysed by malate dehydrogenase: 104219296, 104220782, 104231246; malate dehydrogenase: 104212592, 104227965, 104228472, 104238088, 104249082.
  L-Aspartate <=> 4-Phospho-L-aspartate. ATP + L-Aspartate <=> ADP + 4-Phospho-L-aspartate (R00480, EC 2.7.2.4). Catalysed by aspartate kinase: 104230361; bifunctional aspartokinase / homoserine dehydrogenase 1: 104226285, 104249651.
  4-Phospho-L-aspartate <=> L-Aspartate 4-semialdehyde. L-Aspartate 4-semialdehyde + Orthophosphate + NADP+ <=> 4-Phospho-L-aspartate + NADPH + H+ (R02291, EC 1.2.1.11). Catalysed by aspartate-semialdehyde dehydrogenase: 104230363.
  3-Oxopropanoate <=> Acetyl-CoA. 3-Oxopropanoate + CoA + NAD+ <=> Acetyl-CoA + CO2 + NADH + H+ (R00705, EC 1.2.1.18, 1.2.1.27). Catalysed by malonate-semialdehyde dehydrogenase (acetylating) / methylmalonate-semialdehyde dehydrogenase: 104230654.
  3-Oxopropanoate <=> Acetyl-CoA. 3-Oxopropanoate + CoA + NADP+ <=> Acetyl-CoA + CO2 + NADPH + H+ (R00706, EC 1.2.1.18). Catalysed by malonate-semialdehyde dehydrogenase (acetylating) / methylmalonate-semialdehyde dehydrogenase: 104230654.
  D-Fructose 6-phosphate <=> D-Fructose 1,6-bisphosphate. ATP + D-Fructose 6-phosphate <=> ADP + D-Fructose 1,6-bisphosphate (R00756, EC 2.7.1.11). Catalysed by 6-phosphofructokinase 1: 104210310, 104211414, 104215743, 104228585, 104233509, 104235867, 104249594.
  Oxaloacetate <=> Phosphoenolpyruvate. ATP + Oxaloacetate <=> ADP + Phosphoenolpyruvate + CO2 (R00341, EC 4.1.1.49). Catalysed by phosphoenolpyruvate carboxykinase (ATP): 104224234, 104235885.
  Sulfate <=> Adenylyl sulfate. ATP + Sulfate <=> Diphosphate + Adenylyl sulfate (R00529, EC 2.7.7.4). Catalysed by 3'-phosphoadenosine 5'-phosphosulfate synthase: 104213769, 104227790, 104234839.
  Adenylyl sulfate <=> 3'-Phosphoadenylyl sulfate. ATP + Adenylyl sulfate <=> ADP + 3'-Phosphoadenylyl sulfate (R00509, EC 2.7.1.25). Catalysed by adenylylsulfate kinase: 104215352, 104234483, 104235913, 104243758; 3'-phosphoadenosine 5'-phosphosulfate synthase: 104213769, 104227790, 104234839.
  Sulfite <=> Hydrogen sulfide. Hydrogen sulfide + 6 Oxidized ferredoxin + 3 H2O <=> Sulfite + 6 Reduced ferredoxin + 6 H+ (R00859, EC 1.8.7.1). Catalysed by sulfite reductase (ferredoxin): 104235877.
  Acetaldehyde <=> Acetate. Acetaldehyde + NAD+ + H2O <=> Acetate + NADH + H+ (R00710, EC 1.2.1.3). Catalysed by aldehyde dehydrogenase (NAD+): 104212298, 104213866, 104214464, 104219448, 104230255, 104236370, 104237629; aldehyde dehydrogenase family 7 member A1: 104236891.
  Glycolate <=> Glyoxylate. Glycolate + NADP+ <=> Glyoxylate + NADPH + H+ (R00465, EC 1.1.1.79). Catalysed by glyoxylate/hydroxypyruvate reductase: 104225942, 104229908, 104229909, 104245355; glyoxylate/succinic semialdehyde reductase: 104217511, 104239530.
  Glycolate <=> Glyoxylate. Glycolate + Oxygen <=> Glyoxylate + Hydrogen peroxide (R00475, EC 1.1.3.15). Catalysed by (S)-2-hydroxy-acid oxidase: 104227759, 104232443, 104238841, 104245167, 104249669, 104249671.
  Glycolate <=> Glyoxylate. Glycolate + NAD+ <=> Glyoxylate + NADH + H+ (R00717, EC 1.1.1.29). Catalysed by glycerate dehydrogenase: 104231464.
  3-Hydroxypropanoate <=> 3-Oxopropanoate. 3-Hydroxypropanoate + NAD+ <=> 3-Oxopropanoate + NADH + H+ (R01608, EC 1.1.1.59). Catalysed by 3-hydroxyisobutyrate/3-hydroxypropionate dehydrogenase: 104211935.
  Succinate <=> Succinyl-CoA. ITP + Succinate + CoA <=> IDP + Orthophosphate + Succinyl-CoA (R00727, EC 6.2.1.4). Catalysed by succinyl-CoA synthetase alpha subunit: 104225736, 104230423; succinyl-CoA synthetase beta subunit: 104215869, 104238071.
  Fumarate + Acetoacetate <=> 4-Fumarylacetoacetate. Acetoacetate + Fumarate <=> 4-Fumarylacetoacetate + H2O (R01364, EC 3.7.1.2). Catalysed by fumarylacetoacetase: 104210487.
  (S)-Malate <=> Glyoxylate. (S)-Malate + CoA <=> Acetyl-CoA + H2O + Glyoxylate (R00472, EC 2.3.3.9). Catalysed by malate synthase: 104226359.
  Pyruvate <=> Phosphoenolpyruvate. ATP + Pyruvate <=> ADP + Phosphoenolpyruvate (R00200, EC 2.7.1.40). Catalysed by pyruvate kinase: 104210658, 104216056, 104218836, 104225052, 104233810, 104235091, 104235209, 104236308, 104239800, 104241242, 104242594, 104242815.
  Pyruvate <=> Acetyl-CoA. Pyruvate + CoA + NAD+ <=> Acetyl-CoA + CO2 + NADH + H+ (R00209, EC 1.2.1.104). Catalysed by pyruvate dehydrogenase E1 component subunit alpha: 104215850, 104232648, 104240579, 104240753; pyruvate dehydrogenase E1 component subunit beta: 104211755, 104227541, 104229379, 104234378, 104249392; dihydrolipoyl dehydrogenase: 104214154, 104223186, 104225038, 104240233, 104246152; pyruvate dehydrogenase E2 component (dihydrolipoyllysine-residue acetyltransferase): 104222549, 104224582, 104229812, 104235087, 104239158, 104241914.
  (S)-3-Hydroxybutanoyl-CoA <=> Acetoacetyl-CoA. (S)-3-Hydroxybutanoyl-CoA + NADP+ <=> Acetoacetyl-CoA + NADPH + H+ (R01976, EC 1.1.1.157). Catalysed by 3-hydroxybutyryl-CoA dehydrogenase: 104249790.
  L-Glutamate <=> L-Glutamine. 2 L-Glutamate + 2 Oxidized ferredoxin <=> L-Glutamine + 2-Oxoglutarate + 2 Reduced ferredoxin + 2 H+ (R00021, EC 1.4.7.1). Catalysed by glutamate synthase (ferredoxin): 104241431.
  L-Glutamate <=> L-Glutamine. 2 L-Glutamate + NAD+ <=> L-Glutamine + 2-Oxoglutarate + NADH + H+ (R00093, EC 1.4.1.14). Catalysed by glutamate synthase (NADH): 104244568.
  L-Glutamate <=> 2-Oxoglutarate. L-Glutamate + NAD+ + H2O <=> 2-Oxoglutarate + Ammonia + NADH + H+ (R00243, EC 1.4.1.3). Catalysed by glutamate dehydrogenase (NAD(P)+): 104210775, 104217259, 104218048, 104222367, 104246229.

The pathway described above: Microbial metabolism in diverse environments - Nicotiana sylvestris (wood tobacco)
KEGG pathway nsy01120
Class: Pathway map
